One subsystem of Path2Models BMID000000140861, a genome-scale metabolic model of Synechocystis sp. PCC 6803 substr. GT-I: 5 reactions and 7 genes.
The model assigns no subsystems; reactions are grouped by the KEGG pathway of their KEGG reaction, so a group may be only a fragment of its pathway. Arrows are two-way because the pipeline did not curate directions.

1. butanoyl-CoA:acetyl-CoA C-butanoyltransferase, EC 2.3.1.155, 2.3.1.16, 2.3.1.9
   CoA + 3-oxohexanoyl-CoA <=> acetyl-CoA(4-) + butanoyl-CoA  (intracellular)
   Genes: SYNGTI_1306
   KEGG R01177

2. Acetyl-CoA:acetyl-CoA C-acetyltransferase, EC 2.3.1.16, 2.3.1.9
   CoA + acetoacetyl-CoA(4-) <=> 2 acetyl-CoA(4-)  (intracellular)
   Genes: SYNGTI_1306
   KEGG R00238

3. Palmitate:CoA ligase (AMP-forming), EC 6.2.1.12, 6.2.1.3
   diphosphate(3-) + AMP + palmitoyl-CoA <=> palmitate + CoA + ATP  (intracellular)
   Genes: SYNGTI_0448 or MetaCyc_GJOT_454_MONOMER
   KEGG R01280

4. primary_alcohol:NAD+ oxidoreductase, EC 1.1.1.1, 1.1.1.71
   H(+) + NADH(2-) + aldehyde <=> NAD(+) + a primary alcohol  (intracellular)
   Genes: SYNGTI_0589 or MetaCyc_GJOT_1851_MONOMER or MetaCyc_GJOT_3191_MONOMER
   KEGG R00623, R07326

5. Aldehyde:NAD+ oxidoreductase, EC 1.2.1.3, 1.2.1.5
   H2O + aldehyde + NAD(+) <=> 2 H(+) + NADH(2-) + fatty acid anion  (intracellular)
   Genes: MetaCyc_GJOT_2647_MONOMER
   KEGG R00538, R00631

Genes: SYNGTI_1306, SYNGTI_0589, MetaCyc_GJOT_1851_MONOMER, MetaCyc_GJOT_3191_MONOMER, SYNGTI_0448, MetaCyc_GJOT_454_MONOMER, MetaCyc_GJOT_2647_MONOMER

Subsystem: Fatty acid degradation